One subsystem of Lactobacillus_delbrueckii_subsp__bulgaricus_ATCC_11842_SEED_model (Waschina/gapseqEval), a genome-scale metabolic model of Lactobacillus delbrueckii: 3 reactions and 4 genes.
The model file names no subsystems; reactions are grouped by the subsystem or pathway that their identifiers have in BiGG, VMH, KEGG or MetaCyc, so a group may be only a fragment of its pathway.

- NAD + 4-Hydroxy-5-phenyltetrahydro-1,3-oxazin-2-one ⇌ NADH + H+ + 5-Phenyl-1,3-oxazinane-2,4-dione in the cytosol_0. 4-hydroxy-5-phenyltetrahydro-1,3-oxazin-2-one:NAD+ oxidoreductase (EC 1.1.1.1), encoded by fig|390333.7.peg.1533 or fig|390333.7.peg.848 or fig|390333.7.peg.850 or fig|390333.7.peg.849.
- NADH + H+ + Aldophosphamide ⇌ NAD + Alcophosphamide in the cytosol_0. alcophosphamide:NAD+ oxidoreductase (EC 1.1.1.1), encoded by fig|390333.7.peg.849 or fig|390333.7.peg.850 or fig|390333.7.peg.848 or fig|390333.7.peg.1533.
- NAD + 2-Phenyl-1,3-propanediol monocarbamate ⇌ NADH + H+ + 3-Carbamoyl-2-phenylpropionaldehyde in the cytosol_0. 2-phenyl-1,3-propanediol monocarbamate:NAD+ oxidoreductase (EC 1.1.1.1), encoded by fig|390333.7.peg.849 or fig|390333.7.peg.850 or fig|390333.7.peg.848 or fig|390333.7.peg.1533.

Subsystem: Drug metabolism - cytochrome P450